Pathway: Biosynthesis of secondary metabolites - Vibrio vulnificus 93U204 (part 2 of 3)
KEGG pathway vvl01110
Organism: Vibrio vulnificus 93U204 (Prokaryotes > Bacteria > other Gammaproteobacteria > Vibrio)
Genes are placed on KEGG's reference pathway by orthology. The organism may not use every step.

C5 isoprenoid biosynthesis, non-mevalonate pathway (module M00096, partly present)
(5) 2-Phospho-4-(cytidine 5'-diphospho)-2-C-methyl-D-erythritol <=> 2-C-Methyl-D-erythritol 2,4-cyclodiphosphate. 2-Phospho-4-(cytidine 5'-diphospho)-2-C-methyl-D-erythritol <=> 2-C-Methyl-D-erythritol 2,4-cyclodiphosphate + CMP (R05637, EC 4.6.1.12). Catalysed by 2-C-methyl-D-erythritol 2,4-cyclodiphosphate synthase: ispF (VV93_v1c25240).
(6) 2-C-Methyl-D-erythritol 2,4-cyclodiphosphate <=> 1-Hydroxy-2-methyl-2-butenyl 4-diphosphate. 2-C-Methyl-D-erythritol 2,4-cyclodiphosphate + 2 Reduced ferredoxin <=> 1-Hydroxy-2-methyl-2-butenyl 4-diphosphate + H2O + 2 Oxidized ferredoxin (R08689, EC 1.17.7.1). Catalysed by (E)-4-hydroxy-3-methylbut-2-enyl-diphosphate synthase: ispG (VV93_v1c07120). Alternatively: 1-Hydroxy-2-methyl-2-butenyl 4-diphosphate + H2O + Oxidized flavodoxin <=> 2-C-Methyl-D-erythritol 2,4-cyclodiphosphate + Reduced flavodoxin (R10859, EC 1.17.7.3). Catalysed by (E)-4-hydroxy-3-methylbut-2-enyl-diphosphate synthase: ispG.
(7) 1-Hydroxy-2-methyl-2-butenyl 4-diphosphate <=> Isopentenyl diphosphate. 1-Hydroxy-2-methyl-2-butenyl 4-diphosphate + 2 Reduced ferredoxin + 2 H+ <=> Isopentenyl diphosphate + 2 Oxidized ferredoxin + H2O (R05884, EC 1.17.7.4). Catalysed by 4-hydroxy-3-methylbut-2-en-1-yl diphosphate reductase: ispH (VV93_v1c06300).
(8) Isopentenyl diphosphate <=> Dimethylallyl diphosphate. Reaction R01123. No gene is listed for this step.

Lysine biosynthesis, DAP aminotransferase pathway, aspartate => lysine (module M00527, partly present)
(1) L-Aspartate <=> 4-Phospho-L-aspartate. Reaction R00480 (VV93_v1c25130, VV93_v1c26810, thrA, metL), as in step 1 of module M00018.
(2) 4-Phospho-L-aspartate <=> L-Aspartate 4-semialdehyde. Reaction R02291 (VV93_v1c10910, VV93_v1c21300), as in step 2 of module M00018.
(3) L-Aspartate 4-semialdehyde <=> (2S,4S)-4-Hydroxy-2,3,4,5-tetrahydrodipicolinate. L-Aspartate 4-semialdehyde + Pyruvate <=> (2S,4S)-4-Hydroxy-2,3,4,5-tetrahydrodipicolinate + H2O (R10147, EC 4.3.3.7). Catalysed by 4-hydroxy-tetrahydrodipicolinate synthase: dapA (VV93_v1c22060).
(4) (2S,4S)-4-Hydroxy-2,3,4,5-tetrahydrodipicolinate <=> 2,3,4,5-Tetrahydrodipicolinate. 2,3,4,5-Tetrahydrodipicolinate + NAD+ + H2O <=> (2S,4S)-4-Hydroxy-2,3,4,5-tetrahydrodipicolinate + NADH + H+ (R04198, EC 1.17.1.8). Catalysed by 4-hydroxy-tetrahydrodipicolinate reductase: VV93_v1c05660. Alternatively: 2,3,4,5-Tetrahydrodipicolinate + NADP+ + H2O <=> (2S,4S)-4-Hydroxy-2,3,4,5-tetrahydrodipicolinate + NADPH + H+ (R04199, EC 1.17.1.8). Catalysed by 4-hydroxy-tetrahydrodipicolinate reductase: VV93_v1c05660.
(5) 2,3,4,5-Tetrahydrodipicolinate <=> LL-2,6-Diaminoheptanedioate. Reaction R07613. No gene is listed for this step.
(6) LL-2,6-Diaminoheptanedioate <=> meso-2,6-Diaminoheptanedioate (R02735, EC 5.1.1.7). Catalysed by diaminopimelate epimerase: dapF (VV93_v1c00770).
(7) meso-2,6-Diaminoheptanedioate <=> L-Lysine. meso-2,6-Diaminoheptanedioate <=> L-Lysine + CO2 (R00451, EC 4.1.1.20). Catalysed by diaminopimelate decarboxylase: VV93_v1c00760.

Photorespiration (module M00532, partly present)
(1) D-Ribulose 1,5-bisphosphate <=> 2-Phosphoglycolate + 3-Phospho-D-glycerate. Reaction R03140. No gene is listed for this step.
(2) 2-Phosphoglycolate <=> Glycolate. 2-Phosphoglycolate + H2O <=> Glycolate + Orthophosphate (R01334, EC 3.1.3.18). Catalysed by phosphoglycolate phosphatase: VV93_v1c27870.
(3) Glycolate + Oxygen <=> Glyoxylate + Hydrogen peroxide. Reaction R00475. No gene is listed for this step.
(4) Hydrogen peroxide <=> Oxygen. 2 Hydrogen peroxide <=> Oxygen + 2 H2O (R00009, EC 1.11.1.6). Catalysed by catalase: VV93_v1c32820.
(5) From the product of step 3: Glyoxylate + L-Glutamate <=> 2-Oxoglutarate + Glycine. Glycine + 2-Oxoglutarate <=> Glyoxylate + L-Glutamate (R00372, EC 2.6.1.44, 2.6.1.-). Catalysed by alanine-glyoxylate transaminase / serine-glyoxylate transaminase / serine-pyruvate transaminase: VV93_v1c26800; 2-aminoadipate transaminase: VV93_v1c34530.
- Alternative to step 5: Glyoxylate => Glycine. L-Alanine + Glyoxylate <=> Pyruvate + Glycine (R00369, EC 2.6.1.44, 2.6.1.-). Catalysed by alanine-glyoxylate transaminase / serine-glyoxylate transaminase / serine-pyruvate transaminase: VV93_v1c26800; 2-aminoadipate transaminase: VV93_v1c34530.
(6) Glycine <=> L-Serine. 5,10-Methylenetetrahydrofolate + Glycine + H2O <=> Tetrahydrofolate + L-Serine (R00945, EC 2.1.2.1). Catalysed by glycine hydroxymethyltransferase: glyA (VV93_v1c08350), VV93_v1c36920.
(7) L-Serine + Glyoxylate <=> Hydroxypyruvate + Glycine (R00588, EC 2.6.1.45). Catalysed by alanine-glyoxylate transaminase / serine-glyoxylate transaminase / serine-pyruvate transaminase: VV93_v1c26800.
(8) Hydroxypyruvate <=> D-Glycerate. D-Glycerate + NAD+ <=> Hydroxypyruvate + NADH + H+ (R01388, EC 1.1.1.29). Catalysed by glycerate dehydrogenase: VV93_v1c26460.
(9) D-Glycerate <=> 3-Phospho-D-glycerate. Reaction R01514. No gene is listed for this step.
(10) From the product of step 7: Glycine <=> Ammonia. Glycine + Tetrahydrofolate + NAD+ <=> 5,10-Methylenetetrahydrofolate + Ammonia + CO2 + NADH + H+ (R01221, EC 1.4.1.27). Catalysed by glycine cleavage system P protein (glycine dehydrogenase): VV93_v1c36900; dihydrolipoyl dehydrogenase: VV93_v1c24830; glycine cleavage system T protein (aminomethyltransferase): VV93_v1c36940; glycine cleavage system H protein: VV93_v1c36910.

Siroheme biosynthesis, glutamyl-tRNA => siroheme (module M00846, partly present)
(1) L-Glutamyl-tRNA(Glu) <=> (S)-4-Amino-5-oxopentanoate. Reaction R04109 (hemA), as in step 2 of module M00121.
(2) (S)-4-Amino-5-oxopentanoate <=> 5-Aminolevulinate. Reaction R02272 (VV93_v1c24430), as in step 3 of module M00121.
(3) 5-Aminolevulinate <=> Porphobilinogen. Reaction R00036 (VV93_v1c01720), as in step 4 of module M00121.
(4) Porphobilinogen <=> Hydroxymethylbilane. Reaction R00084 (hemC), as in step 5 of module M00121.
(5) Hydroxymethylbilane <=> Uroporphyrinogen III. Reaction R03165 (hemD), as in step 6 of module M00121.
(6) Uroporphyrinogen III <=> Precorrin 2. 2 S-Adenosyl-L-methionine + Uroporphyrinogen III <=> 2 S-Adenosyl-L-homocysteine + Precorrin 2 (R03194, EC 2.1.1.107). Catalysed by uroporphyrin-III C-methyltransferase: VV93_v1c03800, VV93_v1c38660, VV93_v1c38940; uroporphyrin-III C-methyltransferase: hemX (VV93_v1c00710).
(7) Precorrin 2 <=> Sirohydrochlorin. Precorrin 2 + NAD+ <=> Sirohydrochlorin + NADH + H+ (R03947, EC 1.3.1.76). Catalysed by precorrin-2 dehydrogenase: VV93_v1c14630.
(8) Sirohydrochlorin <=> Siroheme. Reaction R02864. No gene is listed for this step.

Pantothenate biosynthesis, valine/L-aspartate => pantothenate (module M00119, partly present)
(1) L-Valine <=> 3-Methyl-2-oxobutanoic acid. Reaction R01214 (VV93_v1c29640), as in step 5 of module M00019.
(2) 3-Methyl-2-oxobutanoic acid <=> 2-Dehydropantoate. 5,10-Methylenetetrahydrofolate + 3-Methyl-2-oxobutanoic acid + H2O <=> Tetrahydrofolate + 2-Dehydropantoate (R01226, EC 2.1.2.11). Catalysed by 3-methyl-2-oxobutanoate hydroxymethyltransferase: panB (VV93_v1c24750).
(3) 2-Dehydropantoate <=> (R)-Pantoate. (R)-Pantoate + NADP+ <=> 2-Dehydropantoate + NADPH + H+ (R02472, EC 1.1.1.169). Catalysed by 2-dehydropantoate 2-reductase: VV93_v1c23180.
(4) New starting compound: L-Aspartate <=> beta-Alanine. L-Aspartate <=> beta-Alanine + CO2 (R00489, EC 4.1.1.11). Catalysed by aspartate 1-decarboxylase: VV93_v1c13540.
(5) (R)-Pantoate + beta-Alanine <=> Pantothenate. ATP + (R)-Pantoate + beta-Alanine <=> AMP + Diphosphate + Pantothenate (R02473, EC 6.3.2.1). Catalysed by pantoate--beta-alanine ligase: panC (VV93_v1c24760).

Ornithine-ammonia cycle (module M00978, partly present)
(1) Ammonia <=> L-Glutamine. ATP + L-Glutamate + Ammonia <=> ADP + Orthophosphate + L-Glutamine (R00253, EC 6.3.1.2). Catalysed by glutamine synthetase: glnA (VV93_v1c01840).
(2) L-Glutamine <=> Carbamoyl phosphate. 2 ATP + L-Glutamine + HCO3- + H2O <=> 2 ADP + Orthophosphate + L-Glutamate + Carbamoyl phosphate (R00575, EC 6.3.5.5). Catalysed by carbamoyl-phosphate synthase large subunit: carB (VV93_v1c05680); carbamoyl-phosphate synthase small subunit: carA (VV93_v1c05670).
(3) Carbamoyl phosphate <=> L-Citrulline. Carbamoyl phosphate + L-Ornithine <=> Orthophosphate + L-Citrulline (R01398, EC 2.1.3.3). Catalysed by ornithine carbamoyltransferase: VV93_v1c26420.
(4) L-Citrulline <=> N-(L-Arginino)succinate. ATP + L-Citrulline + L-Aspartate <=> AMP + Diphosphate + N-(L-Arginino)succinate (R01954, EC 6.3.4.5). Catalysed by argininosuccinate synthase: VV93_v1c27280.
(5) N-(L-Arginino)succinate <=> L-Arginine. N-(L-Arginino)succinate <=> Fumarate + L-Arginine (R01086, EC 4.3.2.1). Catalysed by argininosuccinate lyase / amino-acid N-acetyltransferase: VV93_v1c27270.
(6) L-Arginine <=> CO2 + Ammonia. Reaction R13308. No gene is listed for this step.

Trehalose biosynthesis, D-glucose-1P => trehalose (module M00565, partly present)
(1) D-Glucose 1-phosphate <=> ADP-glucose. ATP + D-Glucose 1-phosphate <=> Diphosphate + ADP-glucose (R00948, EC 2.7.7.27). Catalysed by glucose-1-phosphate adenylyltransferase: glgC (VV93_v1c20230), glgC (VV93_v1c37170).
(2) ADP-glucose <=> Amylose. ADP-glucose + Amylose <=> ADP + Amylose (R02421, EC 2.4.1.21). Catalysed by starch synthase: glgA (VV93_v1c20220).
(3) Amylose <=> Starch (R02110, EC 2.4.1.18). Catalysed by 1,4-alpha-glucan branching enzyme: VV93_v1c30910.
(4) Starch <=> Maltodextrin. Starch + n H2O <=> (n+1) Maltodextrin (R11261, EC 3.2.1.68). Catalysed by isoamylase: VV93_v1c30600.
(5) Maltodextrin <=> 1-alpha-D-[(1->4)-alpha-D-Glucosyl](n-1)-alpha-D-glucopyranoside. Reaction R01824. No gene is listed for this step.
(6) 1-alpha-D-[(1->4)-alpha-D-Glucosyl](n-1)-alpha-D-glucopyranoside <=> alpha,alpha-Trehalose. Reaction R11256. No gene is listed for this step.

dTDP-L-Rha biosynthesis, Glc-1P => dTDP-L-Rha (module M00793, partly present)
(1) D-Glucose 1-phosphate <=> dTDP-glucose. dTTP + D-Glucose 1-phosphate <=> Diphosphate + dTDP-glucose (R02328, EC 2.7.7.24). Catalysed by glucose-1-phosphate thymidylyltransferase: VV93_v1c02910.
(2) dTDP-glucose <=> dTDP-4-oxo-6-deoxy-D-glucose. dTDP-glucose <=> dTDP-4-oxo-6-deoxy-D-glucose + H2O (R06513, EC 4.2.1.46). Catalysed by dTDP-glucose 4,6-dehydratase: VV93_v1c02900.
(3) dTDP-4-oxo-6-deoxy-D-glucose <=> dTDP-4-dehydro-beta-L-rhamnose. Reaction R06514. No gene is listed for this step.
(4) dTDP-4-dehydro-beta-L-rhamnose <=> dTDP-L-rhamnose. dTDP-L-rhamnose + NADP+ <=> dTDP-4-dehydro-beta-L-rhamnose + NADPH + H+ (R02777, EC 1.1.1.133). Catalysed by dTDP-4-dehydrorhamnose reductase: VV93_v1c03310.

C10-C20 isoprenoid biosynthesis, bacteria (module M00364, partly present)
(1) Dimethylallyl diphosphate + Isopentenyl diphosphate <=> Geranyl diphosphate. Dimethylallyl diphosphate + Isopentenyl diphosphate <=> Diphosphate + Geranyl diphosphate (R01658, EC 2.5.1.1). Catalysed by farnesyl diphosphate synthase: VV93_v1c08080.
(2) Geranyl diphosphate + Isopentenyl diphosphate <=> trans,trans-Farnesyl diphosphate. Geranyl diphosphate + Isopentenyl diphosphate <=> Diphosphate + trans,trans-Farnesyl diphosphate (R02003, EC 2.5.1.10). Catalysed by farnesyl diphosphate synthase: VV93_v1c08080.
(3) trans,trans-Farnesyl diphosphate + Isopentenyl diphosphate <=> Geranylgeranyl diphosphate. Reaction R02061. No gene is listed for this step.

Further reactions
- 3-Oxo-OPC8-CoA <=> OPC6-CoA. OPC6-CoA + Acetyl-CoA <=> CoA + 3-Oxo-OPC8-CoA (R07891, EC 2.3.1.16). Catalysed by acetyl-CoA acyltransferase: fadA (VV93_v1c00170), fadI (VV93_v1c21440).
- 3-Oxo-OPC6-CoA <=> OPC4-CoA. OPC4-CoA + Acetyl-CoA <=> CoA + 3-Oxo-OPC6-CoA (R07895, EC 2.3.1.16). Catalysed by acetyl-CoA acyltransferase: fadA, fadI.
- 3-Oxo-OPC4-CoA <=> (+)-7-Isojasmonic acid CoA. (+)-7-Isojasmonic acid CoA + Acetyl-CoA <=> CoA + 3-Oxo-OPC4-CoA (R07899, EC 2.3.1.16). Catalysed by acetyl-CoA acyltransferase: fadA, fadI.
- Acetyl-CoA <=> Acetoacetyl-CoA. 2 Acetyl-CoA <=> CoA + Acetoacetyl-CoA (R00238, EC 2.3.1.16, 2.3.1.9). Catalysed by acetyl-CoA C-acetyltransferase: VV93_v1c39850, VV93_v1c41360; acetyl-CoA acyltransferase: fadA, fadI.
- (S)-3-Hydroxy-3-methylglutaryl-CoA <=> (R)-Mevalonate. (R)-Mevalonate + CoA + 2 NADP+ <=> (S)-3-Hydroxy-3-methylglutaryl-CoA + 2 NADPH + 2 H+ (R02082, EC 1.1.1.34). Catalysed by hydroxymethylglutaryl-CoA reductase (NADPH): VV93_v1c36260.
- trans-Anhydromevalonate 5-phosphate <=> Isopentenyl phosphate. trans-Anhydromevalonate 5-phosphate <=> Isopentenyl phosphate + CO2 (R12895, EC 4.1.1.126). Catalysed by flavin prenyltransferase: VV93_v1c04020.
- D-Fructose 6-phosphate <=> D-Mannose 6-phosphate. D-Mannose 6-phosphate <=> D-Fructose 6-phosphate (R00772, EC 5.3.1.8). Catalysed by mannose-6-phosphate isomerase: VV93_v1c31730, VV93_v1c40070.
- D-Mannose 6-phosphate <=> D-Mannose 1-phosphate (R01818, EC 5.4.2.8). Catalysed by phosphomannomutase: VV93_v1c40560.
- Anthraniloyl-CoA <=> 2-Methylquinolin-4-ol. Anthraniloyl-CoA + 2 Malonyl-CoA <=> 2-Methylquinolin-4-ol + 3 CO2 + 3 CoA (R12049, EC 2.3.1.-). Catalysed by acyl carrier protein: VV93_v1c10010, VV93_v1c10020, acpP (VV93_v1c11930).
- Indoleglycerol phosphate <=> Indole. Indoleglycerol phosphate <=> Indole + D-Glyceraldehyde 3-phosphate (R02340, EC 4.2.1.20). Catalysed by tryptophan synthase alpha chain: trpA; tryptophan synthase beta chain: trpB.
- L-Methionine <=> S-Adenosyl-L-methionine. Orthophosphate + Diphosphate + S-Adenosyl-L-methionine <=> ATP + L-Methionine + H2O (R00177, EC 2.5.1.6). Catalysed by S-adenosylmethionine synthetase: VV93_v1c25690.
- Prephenate <=> L-Arogenate. Oxaloacetate + L-Arogenate <=> L-Aspartate + Prephenate (R01731, EC 2.6.1.57). Catalysed by aromatic-amino-acid transaminase: VV93_v1c18630.
- L-Arogenate <=> L-Phenylalanine. L-Arogenate <=> L-Phenylalanine + H2O + CO2 (R00691, EC 4.2.1.51, 4.2.1.91). Catalysed by cyclohexadienyl dehydratase: VV93_v1c29690; chorismate mutase / prephenate dehydratase: VV93_v1c06460.
- L-Lysine <=> Cadaverine. L-Lysine <=> Cadaverine + CO2 (R00462, EC 4.1.1.18). Catalysed by lysine decarboxylase: VV93_v1c20890.
- L-Glutamate + L-Cysteine => gamma-L-Glutamyl-L-cysteine. ATP + L-Glutamate + L-Cysteine <=> ADP + Orthophosphate + gamma-L-Glutamyl-L-cysteine (R00894, EC 6.3.2.2). Catalysed by glutamate---cysteine ligase: VV93_v1c25050.
- trans,trans-Farnesyl diphosphate <=> di-trans,poly-cis-Undecaprenyl diphosphate. trans,trans-Farnesyl diphosphate + 8 Isopentenyl diphosphate <=> di-trans,poly-cis-Undecaprenyl diphosphate + 8 Diphosphate (R06447, EC 2.5.1.31). Catalysed by undecaprenyl diphosphate synthase: VV93_v1c22720.
- trans,trans-Farnesyl diphosphate <=> all-trans-Octaprenyl diphosphate. trans,trans-Farnesyl diphosphate + 5 Isopentenyl diphosphate <=> all-trans-Octaprenyl diphosphate + 5 Diphosphate (R09248, EC 2.5.1.90). Catalysed by octaprenyl-diphosphate synthase: VV93_v1c04360.
- Acyl-carrier protein + Malonyl-CoA <=> Malonyl-[acyl-carrier protein]. Malonyl-CoA + Acyl-carrier protein <=> CoA + Malonyl-[acyl-carrier protein] (R01626, EC 2.3.1.39). Catalysed by [acyl-carrier-protein] S-malonyltransferase: VV93_v1c11910.
- Acetyl-CoA <=> Malonyl-CoA. ATP + Acetyl-CoA + HCO3- <=> ADP + Orthophosphate + Malonyl-CoA (R00742, EC 6.4.1.2). Catalysed by acetyl-CoA carboxylase, biotin carboxylase subunit: VV93_v1c28540; acetyl-CoA carboxylase carboxyl transferase subunit alpha: VV93_v1c22600; acetyl-CoA carboxylase carboxyl transferase subunit beta: VV93_v1c21270; acetyl-CoA carboxylase biotin carboxyl carrier protein: VV93_v1c28530.
- Acetate <=> Acetyl-CoA. ATP + Acetate + CoA <=> AMP + Diphosphate + Acetyl-CoA (R00235, EC 6.2.1.1). Catalysed by acetyl-CoA synthetase: VV93_v1c28510.
- Propanoyl-CoA + Acetyl-CoA <=> 2-Methylacetoacetyl-CoA. Propanoyl-CoA + Acetyl-CoA <=> CoA + 2-Methylacetoacetyl-CoA (R00927, EC 2.3.1.16). Catalysed by acetyl-CoA acyltransferase: fadA, fadI.
- cis-beta-D-Glucosyl-2-hydroxycinnamate <=> cis-2-Hydroxycinnamate. cis-beta-D-Glucosyl-2-hydroxycinnamate + H2O <=> cis-2-Hydroxycinnamate + D-Glucose (R04998, EC 3.2.1.21). Catalysed by beta-glucosidase: VV93_v1c31440; beta-glucosidase: VV93_v1c31290.
- Acetaldehyde <=> Acetate. Acetaldehyde + NADP+ + H2O <=> Acetate + NADPH + H+ (R00711, EC 1.2.1.-). Catalysed by aldehyde dehydrogenase: VV93_v1c42520.
- Malonyl-CoA <=> Dodecanoyl-[acyl-carrier protein]. Malonyl-CoA + Acetyl-CoA <=> Dodecanoyl-[acyl-carrier protein] (R11671). Catalysed by 3-oxoacyl-[acyl-carrier protein] reductase: fabG (VV93_v1c09890), fabG (VV93_v1c11920), fabG (VV93_v1c39790); [acyl-carrier-protein] S-malonyltransferase: VV93_v1c11910.
- L-Aspartate <=> Oxaloacetate. L-Aspartate + 2-Oxoglutarate <=> Oxaloacetate + L-Glutamate (R00355, EC 2.6.1.1). Catalysed by aspartate aminotransferase: VV93_v1c38350.
- Oxaloacetate <=> Phosphoenolpyruvate. ATP + Oxaloacetate <=> ADP + Phosphoenolpyruvate + CO2 (R00341, EC 4.1.1.49). Catalysed by phosphoenolpyruvate carboxykinase (ATP): VV93_v1c01920.
- Pyruvate <=> Phosphoenolpyruvate. ATP + Pyruvate + H2O <=> AMP + Phosphoenolpyruvate + Orthophosphate (R00199, EC 2.7.9.2). Catalysed by pyruvate, water dikinase: VV93_v1c35210.
- Pyruvate <=> Phosphoenolpyruvate. ATP + Pyruvate <=> ADP + Phosphoenolpyruvate (R00200, EC 2.7.1.40). Catalysed by pyruvate kinase: VV93_v1c04660, VV93_v1c12070, VV93_v1c37090.
- Pyruvate <=> Acetyl-CoA. Pyruvate + CoA + NAD+ <=> Acetyl-CoA + CO2 + NADH + H+ (R00209, EC 1.2.1.104). Catalysed by pyruvate dehydrogenase E1 component: aceE (VV93_v1c24850); dihydrolipoyl dehydrogenase: VV93_v1c24830; pyruvate dehydrogenase E2 component (dihydrolipoyllysine-residue acetyltransferase): aceF (VV93_v1c24840).
- 4-Coumarate <=> 4-Hydroxystyrene. 4-Coumarate <=> 4-Hydroxystyrene + CO2 (R02952, EC 4.1.1.102). Catalysed by flavin prenyltransferase: VV93_v1c04020.
- Sinapyl alcohol <=> Syringyl lignin (R03919, EC 1.11.1.21). Catalysed by catalase-peroxidase: VV93_v1c14140.
- L-Tyrosine <=> 3-(4-Hydroxyphenyl)pyruvate. L-Tyrosine + 2-Oxoglutarate <=> 3-(4-Hydroxyphenyl)pyruvate + L-Glutamate (R00734, EC 2.6.1.1, 2.6.1.57, 2.6.1.9). Catalysed by aspartate aminotransferase: VV93_v1c38350; histidinol-phosphate aminotransferase: VV93_v1c12650; aromatic-amino-acid transaminase: VV93_v1c18630.
- Coniferyl alcohol <=> Guaiacyl lignin (R02596, EC 1.11.1.21). Catalysed by catalase-peroxidase: VV93_v1c14140.
- 4-Coumaryl alcohol <=> p-Hydroxyphenyl lignin (R04007, EC 1.11.1.21). Catalysed by catalase-peroxidase: VV93_v1c14140.
- Dimethylallyl diphosphate <=> tRNA containing 6-isopentenyladenosine. Dimethylallyl diphosphate + tRNA adenine <=> Diphosphate + tRNA containing 6-isopentenyladenosine (R01122, EC 2.5.1.75). Catalysed by tRNA dimethylallyltransferase: miaA (VV93_v1c28000).
- Dimethylallyl diphosphate <=> 1-Hydroxy-2-methyl-2-butenyl 4-diphosphate. Dimethylallyl diphosphate + 2 Oxidized ferredoxin + H2O <=> 1-Hydroxy-2-methyl-2-butenyl 4-diphosphate + 2 Reduced ferredoxin + 2 H+ (R08210, EC 1.17.7.4). Catalysed by 4-hydroxy-3-methylbut-2-en-1-yl diphosphate reductase: ispH.
- Menaquinone <=> Menaquinol. Menaquinone + H+ + NADH <=> Menaquinol + NAD+ (R02964, EC 1.6.5.2). Catalysed by NAD(P)H dehydrogenase (quinone): VV93_v1c22350, VV93_v1c45190.
- Isochorismate <=> (2S,3S)-2,3-Dihydro-2,3-dihydroxybenzoate. Isochorismate + H2O <=> (2S,3S)-2,3-Dihydro-2,3-dihydroxybenzoate + Pyruvate (R03037, EC 3.3.2.1). Catalysed by bifunctional isochorismate lyase / aryl carrier protein: VV93_v1c42230.
- (2S,3S)-2,3-Dihydro-2,3-dihydroxybenzoate <=> 2,3-Dihydroxybenzoate. (2S,3S)-2,3-Dihydro-2,3-dihydroxybenzoate + NAD+ <=> 2,3-Dihydroxybenzoate + NADH + H+ (R01505, EC 1.3.1.28). Catalysed by 2,3-dihydro-2,3-dihydroxybenzoate dehydrogenase: VV93_v1c42190.
- 2,3-Dihydroxybenzoate <=> Enterochelin. 6 ATP + 3 2,3-Dihydroxybenzoate + 3 L-Serine <=> Enterochelin + 6 AMP + 6 Diphosphate (R07644, EC 6.3.2.14). Catalysed by bifunctional isochorismate lyase / aryl carrier protein: VV93_v1c42230; enterobactin synthetase component D / holo-[acyl-carrier protein] synthase: VV93_v1c42150; 2,3-dihydroxybenzoate---[aryl-carrier protein] ligase: VV93_v1c42210.
- Isochorismate <=> Salicylate. Isochorismate <=> Salicylate + Pyruvate (R06602, EC 4.2.99.21). Catalysed by isochorismate pyruvate lyase: VV93_v1c42240.
- Phylloquinol <=> Phylloquinone. Phylloquinone + NADH + H+ <=> Phylloquinol + NAD+ (R03816, EC 1.6.5.2). Catalysed by NAD(P)H dehydrogenase (quinone): VV93_v1c22350, VV93_v1c45190.
- L-Valine <=> 3-Methyl-2-oxobutanoic acid. L-Valine + Pyruvate <=> 3-Methyl-2-oxobutanoic acid + L-Alanine (R01215, EC 2.6.1.66). Catalysed by valine--pyruvate aminotransferase: avtA (VV93_v1c00070); alanine-synthesizing transaminase: alaA (VV93_v1c10350).
- L-Histidine <=> Histamine. L-Histidine <=> Histamine + CO2 (R01167, EC 4.1.1.22). Catalysed by histidine decarboxylase: VV93_v1c32460.
- 2-Oxoglutarate <=> Succinyl-CoA. 2-Oxoglutarate + CoA + NAD+ <=> Succinyl-CoA + CO2 + NADH + H+ (R08549, EC 1.2.1.105). Catalysed by 2-oxoglutarate dehydrogenase E1 component: sucA (VV93_v1c09550); dihydrolipoyl dehydrogenase: VV93_v1c24830; 2-oxoglutarate dehydrogenase E2 component (dihydrolipoamide succinyltransferase): sucB (VV93_v1c09560).
- L-Glutamate <=> 2-Oxoglutarate. 2 L-Glutamate + NADP+ <=> L-Glutamine + 2-Oxoglutarate + NADPH + H+ (R00114, EC 1.4.1.13). Catalysed by glutamate synthase (NADPH) large chain: gltB (VV93_v1c05780), VV93_v1c05800; glutamate synthase (NADPH) small chain: gltD (VV93_v1c05770), gltD (VV93_v1c05790).
- L-Glutamate <=> L-Glutamyl 5-phosphate. ATP + L-Glutamate <=> ADP + L-Glutamyl 5-phosphate (R00239, EC 2.7.2.11). Catalysed by glutamate 5-kinase: VV93_v1c07970.
- L-Glutamate <=> N-Acetyl-L-glutamate. Acetyl-CoA + L-Glutamate <=> CoA + N-Acetyl-L-glutamate (R00259, EC 2.3.1.1). Catalysed by argininosuccinate lyase / amino-acid N-acetyltransferase: VV93_v1c27270; amino-acid N-acetyltransferase: VV93_v1c23260; N-acetylglutamate synthase: VV93_v1c42510.
- N-Acetyl-L-glutamate <=> N-Acetyl-L-glutamate 5-phosphate. ATP + N-Acetyl-L-glutamate <=> ADP + N-Acetyl-L-glutamate 5-phosphate (R02649, EC 2.7.2.8). Catalysed by acetylglutamate kinase: VV93_v1c27290.
- L-Glutamate + L-Aspartate 4-semialdehyde <=> 2-Oxoglutarate + L-2,4-Diaminobutanoate (R06977, EC 2.6.1.76). Catalysed by diaminobutyrate-2-oxoglutarate transaminase: VV93_v1c11560.
- Uroporphyrinogen I <=> Coproporphyrinogen I. Uroporphyrinogen I <=> Coproporphyrinogen I + 4 CO2 (R04972, EC 4.1.1.37). Catalysed by uroporphyrinogen decarboxylase: hemE.
- Heme <=> Heme O. Heme + H2O + trans,trans-Farnesyl diphosphate <=> Heme O + Diphosphate (R07411, EC 2.5.1.141). Catalysed by heme o synthase: VV93_v1c40470.
- Heme O <=> Heme A. Heme O + H2O + 2 Acceptor <=> Heme A + 2 Reduced acceptor (R07412, EC 1.17.99.9). Catalysed by heme a synthase: VV93_v1c40480.
- Heme <=> Biliverdin-IX-delta. Heme + 3 Reduced acceptor + 3 Oxygen <=> Biliverdin-IX-delta + CO + Fe2+ + 3 Acceptor + 3 H2O (R11816, EC 1.14.99.58). Catalysed by heme oxygenase (biliverdin-IX-beta and delta-forming): VV93_v1c34130.
- 3-Phospho-D-glycerate <=> 3-Phospho-D-glyceroyl phosphate. ATP + 3-Phospho-D-glycerate <=> ADP + 3-Phospho-D-glyceroyl phosphate (R01512, EC 2.7.2.3). Catalysed by phosphoglycerate kinase: pgk (VV93_v1c25650).
- 3-Phospho-D-glycerate <=> 3-Phosphonooxypyruvate. 3-Phospho-D-glycerate + NAD+ <=> 3-Phosphonooxypyruvate + NADH + H+ (R01513, EC 1.1.1.95). Catalysed by D-3-phosphoglycerate dehydrogenase / 2-oxoglutarate reductase: VV93_v1c25590, VV93_v1c43670.
- L-Serine <=> Pyruvate. L-Serine <=> Pyruvate + Ammonia (R00220, EC 4.3.1.17, 4.3.1.19). Catalysed by L-serine dehydratase: VV93_v1c18490, VV93_v1c34670; threonine dehydratase: VV93_v1c29660.
- L-Serine <=> O-Phospho-L-serine. O-Phospho-L-serine + H2O <=> L-Serine + Orthophosphate (R00582, EC 3.1.3.3). Catalysed by phosphoserine phosphatase: serB (VV93_v1c23950).
- O-Phospho-L-serine <=> 3-Phosphonooxypyruvate. O-Phospho-L-serine + 2-Oxoglutarate <=> 3-Phosphonooxypyruvate + L-Glutamate (R04173, EC 2.6.1.52). Catalysed by phosphoserine aminotransferase: VV93_v1c13630.
- L-Cystathionine <=> L-Homocysteine. L-Cystathionine + H2O <=> L-Homocysteine + Ammonia + Pyruvate (R01286, EC 4.4.1.13). Catalysed by cysteine-S-conjugate beta-lyase: VV93_v1c13100.
- L-Homocysteine <=> L-Methionine. 5-Methyltetrahydrofolate + L-Homocysteine <=> Tetrahydrofolate + L-Methionine (R00946, EC 2.1.1.13). Catalysed by 5-methyltetrahydrofolate--homocysteine methyltransferase: metH (VV93_v1c26820).
- 2-(2'-Methylthio)ethylmalic acid <=> 3-(2'-Methylthio)ethylmalic acid (R08620, EC 4.2.1.170). Catalysed by 3-isopropylmalate/(R)-2-methylmalate dehydratase large subunit: VV93_v1c04530.
- 2-Oxo-5-methylthiopentanoic acid <=> Homomethionine. 2-Oxo-5-methylthiopentanoic acid + L-Amino acid <=> Homomethionine + 2-Oxo acid (R08622, EC 2.6.1.-). Catalysed by branched-chain amino acid aminotransferase: VV93_v1c29640.
- L-Homocysteine <=> L-Methionine. 5-Methyltetrahydropteroyltri-L-glutamate + L-Homocysteine <=> Tetrahydropteroyltri-L-glutamate + L-Methionine (R04405, EC 2.1.1.14). Catalysed by 5-methyltetrahydropteroyltriglutamate--homocysteine methyltransferase: VV93_v1c18990, VV93_v1c43880.
- D-Glycerate <=> 2-Phospho-D-glycerate. D-Glycerate + ATP <=> 2-Phospho-D-glycerate + ADP (R08572, EC 2.7.1.165). Catalysed by glycerate 2-kinase: VV93_v1c24650.
- 2-Phospho-D-glycerate <=> Phosphoenolpyruvate. 2-Phospho-D-glycerate <=> Phosphoenolpyruvate + H2O (R00658, EC 4.2.1.11). Catalysed by enolase 1/2/3: eno (VV93_v1c25270).
- 2-Phospho-D-glycerate <=> 3-Phospho-D-glycerate (R01518, EC 5.4.2.12). Catalysed by 2,3-bisphosphoglycerate-independent phosphoglycerate mutase: VV93_v1c28100.
- Ammonia <=> L-Glutamine. L-Glutamine + H2O <=> L-Glutamate + Ammonia (R00256, EC 3.5.1.2, 6.3.5.5). Catalysed by glutaminase: VV93_v1c25880; carbamoyl-phosphate synthase large subunit: carB; carbamoyl-phosphate synthase small subunit: carA.
- L-Proline <=> (S)-1-Pyrroline-5-carboxylate. L-Proline + NAD+ <=> (S)-1-Pyrroline-5-carboxylate + NADH + H+ (R01248, EC 1.5.1.2). Catalysed by pyrroline-5-carboxylate reductase: VV93_v1c25810.
- L-Proline <=> (S)-1-Pyrroline-5-carboxylate. L-Proline + NADP+ <=> (S)-1-Pyrroline-5-carboxylate + NADPH + H+ (R01251, EC 1.5.1.2). Catalysed by pyrroline-5-carboxylate reductase: VV93_v1c25810.
- L-Proline <=> (S)-1-Pyrroline-5-carboxylate. L-Proline + Quinone <=> (S)-1-Pyrroline-5-carboxylate + Hydroquinone (R01253, EC 1.5.5.2). Catalysed by RHH-type transcriptional regulator, proline utilization regulon repressor / proline dehydrogenase / delta 1-pyrroline-5-carboxylate dehydrogenase: VV93_v1c45080.
- ATP + Glycerol <=> ADP + sn-Glycerol 3-phosphate (R00847, EC 2.7.1.30). Catalysed by glycerol kinase: glpK (VV93_v1c23380).
- Links Glycerol and Glycerone. Glycerol + NAD+ <=> Glycerone + NADH + H+ (R01034, EC 1.1.1.6). Catalysed by glycerol dehydrogenase: VV93_v1c01460, VV93_v1c35020.
